One subsystem of AGORA2 Escherichia coli NCCP15647, a genome-scale metabolic model of Escherichia coli NCCP15647, version 2.01: 16 reactions and 18 genes.

1. ATP:2-deoxy-5-hydroxymethylcytidine-5-diphosphate phosphotransferase
   2-Deoxy-5-hydroxymethylcytidine-5-diphosphate + ATP <=> 2-Deoxy-5-hydroxymethylcytidine-5-triphosphate + ADP  (cytosol)
   Genes: WP_000963837.1

2. Cytosine Deaminase, EC 3.5.4.1
   cytosine + H2O + H+ => Ammonium + uracil  (cytosol)
   Genes: WP_001299008.1 or WA3_RS0123370

3. Pyrimidine-Nucleoside Phosphorylase (Uracil), EC 2.4.2.2, 2.4.2.3
   phosphate + Uridine <=> alpha-D-Ribose 1-phosphate + uracil  (cytosol)
   Genes: WP_000045177.1 or WA3_RS0104730

4. dCTP aminohydrolase (dUMP-forming)
   dCTP + 2 H2O => dUMP + Ammonium + Diphosphate  (cytosol)
   Genes: WP_000553555.1 or WA3_RS0114035

5. 5-Nucleotidase (dUMP), EC 3.1.3.5, 3.1.3.89
   dUMP + H2O => Deoxyuridine + phosphate  (cytosol)
   Genes: WA3_RS0124060 or WA3_RS0111120

6. Dihydropyrimidinase (5, 6-Dihydrouracil), EC 3.5.2.2
   5,6-dihydrouracil + H2O => N-carbamoyl-beta-alaninate + H+  (cytosol)
   Genes: WA3_RS0106675

7. Dihydropyrimidinase (Dihydrothymine), EC 3.5.2.2
   5,6-dihydrothymine + H2O => 3-Ureidoisobutyrate + H+  (cytosol)
   Genes: WA3_RS0106675

8. DUTP Diphosphatase, EC 3.6.1.-, 3.6.1.23, 3.6.1.9
   dUTP + H2O => dUMP + H+ + Diphosphate  (cytosol)
   Genes: (WP_000976070.1 or WA3_RS0111810) or (WP_001305111.1 or WA3_RS0106080 or WP_000892317.1)

9. 5-Methylcytosine aminohydrolase, EC 3.5.4.1
   5-Methylcytosine + H2O + H+ => Ammonium + Thymine  (cytosol)
   Genes: WA3_RS0123370 or WP_001299008.1

10. Thymidine Phosphorylase, EC 2.4.2.2, 2.4.2.4
   phosphate + Thymidine <=> 2-Deoxy-D-ribose 1-phosphate + Thymine  (cytosol)
   Genes: WP_000477811.1 or WA3_RS0115045

11. 5-Nucleotidase (UMP), EC 3.1.3.5
   H2O + UMP => phosphate + Uridine  (cytosol)
   Genes: WA3_RS0124060

12. 5-Nucleotidase (dCMP), EC 3.1.3.5, 3.1.3.89
   dCMP + H2O => Deoxycytidine + phosphate  (cytosol)
   Genes: WA3_RS0124060

13. Deoxycytidine Deaminase, EC 3.5.4.5
   Deoxycytidine + H2O + H+ => Deoxyuridine + Ammonium  (cytosol)
   Genes: (WP_000553555.1 or WA3_RS0114035) or WA3_RS0110600

14. 5-Nucleotidase (CMP), EC 3.1.3.5, 3.1.3.91
   CMP + H2O => Cytidine + phosphate  (cytosol)
   Genes: WA3_RS0124060

15. Cytidine Deaminase, EC 3.5.4.5
   Cytidine + H2O + H+ => Ammonium + Uridine  (cytosol)
   Genes: (WA3_RS0114035 or WP_000553555.1) or WA3_RS0110600

16. 5-Nucleotidase (dTMP), EC 3.1.3.35, 3.1.3.5, 3.1.3.89
   dTMP + H2O => phosphate + Thymidine  (cytosol)
   Genes: WA3_RS0124060

Genes: WP_000963837.1, WP_001299008.1, WA3_RS0123370, WA3_RS0114035, WP_000553555.1, WA3_RS0110600, WA3_RS0106675, WP_000976070.1, WA3_RS0111810, WP_001305111.1, WA3_RS0106080, WP_000892317.1, WA3_RS0124060, WA3_RS0111120, WP_000045177.1, WA3_RS0104730, WP_000477811.1, WA3_RS0115045

Subsystem: Pyrimidine catabolism